Taurine and hypotaurine metabolism in Helicobacter pylori (strain Gambia94/24)
Subsystem of Path2Models BMID000000142061, a genome-scale metabolic model of Helicobacter pylori (strain Gambia94/24). It holds 5 reactions and 6 genes.
The model assigns no subsystems; reactions are grouped by the KEGG pathway of their KEGG reaction, so a group may be only a fragment of its pathway. Arrows are two-way because the pipeline did not curate directions.

1. L-Alanine:NAD+ oxidoreductase (deaminating) (MNXR621_i), EC 1.4.1.1
   H2O + L-alanine zwitterion + NAD(+) ⇌ H(+) + NADH(2-) + NH4(+) + pyruvate  (intracellular)
   Genes: HPGAM_08130

2. L-glutamate:NAD+ oxidoreductase (deaminating) (MNXR32818_i), EC 1.4.1.2, 1.4.1.3, 1.4.1.4
   H2O + NAD(+) + L-glutamate ⇌ H(+) + NADH(2-) + NH4(+) + 2-oxoglutarate  (intracellular)
   Genes: HPGAM_05515 or HPGAM_03475

3. acetyl-CoA:phosphate acetyltransferase (MNXR4502_i), EC 2.3.1.8
   CoA + acetyl phosphate(2-) ⇌ acetyl-CoA(4-) + phosphate  (intracellular)
   Genes: HPGAM_04655

4. (5-L-glutamyl)-peptide:taurine 5-glutamyltransferase (MNXR59275_i), EC 2.3.2.2
   taurine + (5-L-Glutamyl)-peptide ⇌ a peptide + 5-Glutamyl-taurine  (intracellular)
   Genes: HPGAM_05765

5. ATP:acetate phosphotransferase (MNXR390_i), EC 2.7.2.1, 2.7.2.15
   acetyl phosphate(2-) + ADP ⇌ acetate + ATP  (intracellular)
   Genes: HPGAM_04650